# Peptidoglycan biosynthesis - Achromobacter xylosoxidans NCTC10807
KEGG pathway axx00550
Organism: Achromobacter xylosoxidans NCTC10807 (Prokaryotes > Bacteria > Betaproteobacteria > Achromobacter)
Genes are placed on KEGG's reference pathway by orthology. The organism may not use every step.
Class: Metabolism > Glycan biosynthesis and metabolism

[Reactions]
- UDP-N-acetyl-alpha-D-glucosamine => UDP-N-acetyl-3-(1-carboxyvinyl)-D-glucosamine. Phosphoenolpyruvate + UDP-N-acetyl-alpha-D-glucosamine <=> UDP-N-acetyl-3-(1-carboxyvinyl)-D-glucosamine + Orthophosphate (R00660, EC 2.5.1.7). Catalysed by UDP-N-acetylglucosamine 1-carboxyvinyltransferase: murA_2 (ERS451415_03590), murA_1 (ERS451415_00197).
- UDP-N-acetyl-3-(1-carboxyvinyl)-D-glucosamine => UDP-N-acetylmuramate. UDP-N-acetylmuramate + NAD+ <=> UDP-N-acetyl-3-(1-carboxyvinyl)-D-glucosamine + NADH + H+ (R03191, EC 1.3.1.98). Catalysed by UDP-N-acetylmuramate dehydrogenase: murB (ERS451415_01201).
- UDP-N-acetylmuramate => UDP-N-acetylmuramoyl-L-alanine. ATP + UDP-N-acetylmuramate + L-Alanine <=> ADP + Orthophosphate + UDP-N-acetylmuramoyl-L-alanine (R03193, EC 6.3.2.8). Catalysed by UDP-N-acetylmuramate--alanine ligase: murC (ERS451415_00806).
- UDP-N-acetylmuramoyl-L-alanine => UDP-N-acetylmuramoyl-L-alanyl-D-glutamate. ATP + UDP-N-acetylmuramoyl-L-alanine + D-Glutamate <=> ADP + Orthophosphate + UDP-N-acetylmuramoyl-L-alanyl-D-glutamate (R02783, EC 6.3.2.9). Catalysed by UDP-N-acetylmuramoylalanine--D-glutamate ligase: murD (ERS451415_00803).
- UDPMurNAc(oyl-L-Ala-D-gamma-Glu-L-Lys-D-Ala-D-Ala) + di-trans,poly-cis-Undecaprenyl phosphate => MurAc(oyl-L-Ala-D-gamma-Glu-L-Lys-D-Ala-D-Ala)-diphospho-undecaprenol. UDPMurNAc(oyl-L-Ala-D-gamma-Glu-L-Lys-D-Ala-D-Ala) + di-trans,poly-cis-Undecaprenyl phosphate <=> UMP + MurAc(oyl-L-Ala-D-gamma-Glu-L-Lys-D-Ala-D-Ala)-diphospho-undecaprenol (R05629, EC 2.7.8.13). Catalysed by phospho-N-acetylmuramoyl-pentapeptide-transferase: mraY (ERS451415_00802).
- MurAc(oyl-L-Ala-D-gamma-Glu-L-Lys-D-Ala-D-Ala)-diphospho-undecaprenol => Undecaprenyl-diphospho-N-acetylmuramoyl-(N-acetylglucosamine)-L-alanyl-gamma-D-glutamyl-L-lysyl-D-alanyl-D-alanine. MurAc(oyl-L-Ala-D-gamma-Glu-L-Lys-D-Ala-D-Ala)-diphospho-undecaprenol + UDP-N-acetyl-alpha-D-glucosamine <=> Undecaprenyl-diphospho-N-acetylmuramoyl-(N-acetylglucosamine)-L-alanyl-gamma-D-glutamyl-L-lysyl-D-alanyl-D-alanine + UDP (R05662, EC 2.4.1.227). Catalysed by UDP-N-acetylglucosamine--N-acetylmuramyl-(pentapeptide) pyrophosphoryl-undecaprenol N-acetylglucosamine transferase: murG (ERS451415_00805).
- UDP-N-acetylmuramoyl-L-alanyl-D-glutamate => UDP-N-acetylmuramoyl-L-alanyl-gamma-D-glutamyl-meso-2,6-diaminopimelate. ATP + UDP-N-acetylmuramoyl-L-alanyl-D-glutamate + meso-2,6-Diaminoheptanedioate <=> ADP + Orthophosphate + UDP-N-acetylmuramoyl-L-alanyl-gamma-D-glutamyl-meso-2,6-diaminopimelate (R02788, EC 6.3.2.13). Catalysed by MurE/MurF fusion protein: murE (ERS451415_00801).
- UDP-N-acetylmuramoyl-L-alanyl-gamma-D-glutamyl-meso-2,6-diaminopimelate + D-Alanyl-D-alanine => UDP-N-acetylmuramoyl-L-alanyl-D-glutamyl-6-carboxy-L-lysyl-D-alanyl-D-alanine. ATP + UDP-N-acetylmuramoyl-L-alanyl-gamma-D-glutamyl-meso-2,6-diaminopimelate + D-Alanyl-D-alanine <=> ADP + Orthophosphate + UDP-N-acetylmuramoyl-L-alanyl-D-glutamyl-6-carboxy-L-lysyl-D-alanyl-D-alanine (R04617, EC 6.3.2.10). Catalysed by MurE/MurF fusion protein: murE.
- UDP-N-acetylmuramoyl-L-alanyl-D-glutamyl-6-carboxy-L-lysyl-D-alanyl-D-alanine + di-trans,poly-cis-Undecaprenyl phosphate => Undecaprenyl-diphospho-N-acetylmuramoyl-L-alanyl-D-glutamyl-meso-2,6-diaminopimeloyl-D-alanyl-D-alanine. UDP-N-acetylmuramoyl-L-alanyl-D-glutamyl-6-carboxy-L-lysyl-D-alanyl-D-alanine + di-trans,poly-cis-Undecaprenyl phosphate <=> UMP + Undecaprenyl-diphospho-N-acetylmuramoyl-L-alanyl-D-glutamyl-meso-2,6-diaminopimeloyl-D-alanyl-D-alanine (R05630, EC 2.7.8.13). Catalysed by phospho-N-acetylmuramoyl-pentapeptide-transferase: mraY.
- Undecaprenyl-diphospho-N-acetylmuramoyl-L-alanyl-D-glutamyl-meso-2,6-diaminopimeloyl-D-alanyl-D-alanine => Undecaprenyl-diphospho-N-acetylmuramoyl-(N-acetylglucosamine)-L-alanyl-D-glutamyl-meso-2,6-diaminopimeloyl-D-alanyl-D-alanine. Undecaprenyl-diphospho-N-acetylmuramoyl-L-alanyl-D-glutamyl-meso-2,6-diaminopimeloyl-D-alanyl-D-alanine + UDP-N-acetyl-alpha-D-glucosamine <=> Undecaprenyl-diphospho-N-acetylmuramoyl-(N-acetylglucosamine)-L-alanyl-D-glutamyl-meso-2,6-diaminopimeloyl-D-alanyl-D-alanine + UDP (R05032, EC 2.4.1.227). Catalysed by UDP-N-acetylglucosamine--N-acetylmuramyl-(pentapeptide) pyrophosphoryl-undecaprenol N-acetylglucosamine transferase: murG.
- UDP-N-acetyl-3-(1-carboxyvinyl)-D-glucosamine => UDP-N-acetylmuramate. UDP-N-acetylmuramate + NADP+ <=> UDP-N-acetyl-3-(1-carboxyvinyl)-D-glucosamine + NADPH + H+ (R03192, EC 1.3.1.98). Catalysed by UDP-N-acetylmuramate dehydrogenase: murB.
- D-Alanine <=> D-Alanyl-D-alanine. ATP + 2 D-Alanine <=> ADP + Orthophosphate + D-Alanyl-D-alanine (R01150, EC 6.3.2.4). Catalysed by D-alanine-D-alanine ligase: ddl (ERS451415_00807).
- trans,trans-Farnesyl diphosphate => di-trans,poly-cis-Undecaprenyl diphosphate. trans,trans-Farnesyl diphosphate + 8 Isopentenyl diphosphate <=> di-trans,poly-cis-Undecaprenyl diphosphate + 8 Diphosphate (R06447, EC 2.5.1.31). Catalysed by undecaprenyl diphosphate synthase: uppS (ERS451415_02484).
- di-trans,poly-cis-Undecaprenyl diphosphate => di-trans,poly-cis-Undecaprenyl phosphate. di-trans,poly-cis-Undecaprenyl diphosphate + H2O <=> di-trans,poly-cis-Undecaprenyl phosphate + Orthophosphate (R05627, EC 3.6.1.27). Catalysed by undecaprenyl-diphosphatase: uppP (ERS451415_04438); undecaprenyl-diphosphatase: ybjG (ERS451415_05071).

[Other genes on the map]
- pbpD_1 (ERS451415_00621): Penicillin-binding protein 4 precursor [K03814; EC 2.4.99.28]
- mrcA_2 (ERS451415_06095): Penicillin-binding protein 1A [K05366; EC 2.4.99.28, 3.4.16.4]
- mrcA_1 (ERS451415_02124): Penicillin-binding protein 1A [K05366; EC 2.4.99.28, 3.4.16.4]
- pbpD_2 (ERS451415_03917): Penicillin-binding protein 4 precursor [K05367; EC 2.4.99.28]
- penA_2 (ERS451415_05915): Penicillin-binding protein 2 [K05515; EC 3.4.16.4]
- penA_1 (ERS451415_00800): Penicillin-binding protein 2 [K03587; EC 3.4.16.4]
- dacC (ERS451415_04693): D-alanyl-D-alanine carboxypeptidase dacC precursor [K07258; EC 3.4.16.4]
- dacB (ERS451415_04981): D-alanyl-D-alanine carboxypeptidase dacB precursor [K07259; EC 3.4.16.4, 3.4.21.-]
